EMBL GEMs Prevotella copri DSM 18205: Tyrosine, Tryptophan, and Phenylalanine Metabolism
Organism: Prevotella copri DSM 18205
19 reactions and 21 genes.
The model file names no subsystems; reactions are grouped by the subsystem or pathway that their identifiers have in BiGG, VMH, KEGG or MetaCyc, so a group may be only a fragment of its pathway.

- D-Erythrose 4-phosphate + H2O + Phosphoenolpyruvate -> 2-Dehydro-3-deoxy-D-arabino-heptonate 7-phosphate + Phosphate in the cytosol. 3-deoxy-D-arabino-heptulosonate 7-phosphate synthetase (EC 2.5.1.54), encoded by LK433_RS06935 [WP_006847368_1].
- 2-Dehydro-3-deoxy-D-arabino-heptonate 7-phosphate -> 3-Dehydroquinate + Phosphate in the cytosol. 3-dehydroquinate synthase (EC 4.2.3.4), encoded by aroB [WP_006847291_1] or LK433_RS01620 [WP_006849199_1].
- 3-Dehydroquinate -> 3-Dehydroshikimate + H2O in the cytosol. 3-dehydroquinate dehydratase, irreversible (EC 4.2.1.10), encoded by aroQ [WP_006848094_1].
- 3-Dehydroshikimate + H+ + NADPH <-> NADP+ + Shikimate in the cytosol. Shikimate dehydrogenase (EC 1.1.1.282), encoded by LK433_RS06415 [WP_006847236_1].
- ATP + Shikimate -> ADP + H+ + Shikimate 5-phosphate in the cytosol. Shikimate kinase (EC 2.7.1.71), encoded by LK433_RS01620 [WP_006849199_1].
- Phosphoenolpyruvate + Shikimate 5-phosphate <-> 5-O-(1-Carboxyvinyl)-3-phosphoshikimate + Phosphate in the cytosol. 3-phosphoshikimate 1-carboxyvinyltransferase (EC 2.5.1.19), encoded by LK433_RS13315 [WP_006849052_1].
- 5-O-(1-Carboxyvinyl)-3-phosphoshikimate -> Chorismate + Phosphate in the cytosol. Chorismate synthase (EC 4.2.3.5), encoded by aroC [WP_006846649_1].
- Chorismate + L-Glutamine -> Anthranilate + L-Glutamate + H+ + Pyruvate in the cytosol. Anthranilate synthase (EC 4.1.3.27), encoded by LK433_RS12140 [WP_006846328_1] or LK433_RS12135 [WP_006846329_1] or LK433_RS02615 [WP_006848150_1] or (LK433_RS12140 [WP_006846328_1] and LK433_RS12135 [WP_006846329_1]).
- Anthranilate + 5-Phospho-alpha-D-ribose 1-diphosphate -> Diphosphate + N-(5-Phospho-D-ribosyl)anthranilate in the cytosol. Anthranilate phosphoribosyltransferase (EC 2.4.2.18), encoded by LK433_RS12140 [WP_006846328_1] or LK433_RS12135 [WP_006846329_1] or WP_040552679.1.
- N-(5-Phospho-D-ribosyl)anthranilate -> 1-(2-Carboxyphenylamino)-1-deoxy-D-ribulose 5-phosphate in the cytosol. Phosphoribosylanthranilate isomerase (irreversible) (EC 5.3.1.24), encoded by LK433_RS12155 [WP_006846325_1].
- 1-(2-Carboxyphenylamino)-1-deoxy-D-ribulose 5-phosphate + H+ -> C'-(3-Indolyl)-glycerol 3-phosphate + CO2 + H2O in the cytosol. Indole-3-glycerol-phosphate synthase (EC 4.1.1.48), encoded by trpC [WP_006846324_1].
- C'-(3-Indolyl)-glycerol 3-phosphate + L-Serine -> Glyceraldehyde 3-phosphate + H2O + L-Tryptophan in the cytosol. Tryptophan synthase (indoleglycerol phosphate) (EC 4.2.1.20), encoded by trpA [WP_006846326_1] or (trpA [WP_006846326_1] and trpB [WP_006846327_1]) or (trpA [WP_006846326_1] and LK433_RS06510 [WP_006847255_1]).
- C'-(3-Indolyl)-glycerol 3-phosphate -> Glyceraldehyde 3-phosphate + Indole in the cytosol. Tryptophan synthase (indoleglycerol phosphate) (EC 4.2.1.20), encoded by trpA [WP_006846326_1].
- Indole + L-Serine -> H2O + L-Tryptophan in the cytosol. Tryptophan synthase (indole) (EC 4.2.1.20), encoded by trpB [WP_006846327_1] or LK433_RS06510 [WP_006847255_1].
- 2-Oxoglutarate + L-Phenylalanine <-> L-Glutamate + Phenylpyruvate in the cytosol. Phenylalanine transaminase (EC 2.6.1.9), encoded by LK433_RS06930 [WP_006847367_1] or LK433_RS00020 [WP_006849146_1] or LK433_RS04825 [WP_006849500_1].
- 2-Oxoglutarate + L-Tyrosine <-> 3-(4-Hydroxyphenyl)pyruvate + L-Glutamate in the cytosol. Tyrosine transaminase (EC 2.6.1.1, 2.6.1.5, 2.6.1.57), encoded by LK433_RS06930 [WP_006847367_1] or LK433_RS00020 [WP_006849146_1] or LK433_RS04825 [WP_006849500_1].
- Chorismate -> Prephenate in the cytosol. Chorismate mutase (EC 5.4.99.5), encoded by LK433_RS06925 [WP_006847366_1] or LK433_RS06940 [WP_006847369_1].
- NAD+ + Prephenate -> 3-(4-Hydroxyphenyl)pyruvate + CO2 + NADH in the cytosol. Prephenate dehydrogenase (EC 1.3.1.12), encoded by LK433_RS06940 [WP_006847369_1].
- H+ + Prephenate -> CO2 + H2O + Phenylpyruvate in the cytosol. Prephenate dehydratase (EC 4.2.1.91), encoded by LK433_RS06925 [WP_006847366_1].